De Novo Triacylglycerol Biosynthesis TG(8:0/12:0/i-18:0) (SMP0102765, PW103805)

Organism: Mus musculus
Category: Metabolic

Steps
1. NADH + Dihydroxyacetone phosphate + Hydrogen Ion => NAD + Glycerol 3-phosphate; catalyst: Glycerol-3-phosphate dehydrogenase [NAD(+)], cytoplasmic (Gpd1)
2. Octanoyl-CoA + Glycerol 3-phosphate => Coenzyme A + LPA(8:0/0:0); catalyst: Glycerol-3-phosphate acyltransferase 1, mitochondrial (Gpam)
3. Transport: LPA(8:0/0:0) [Mitochondrial Outer Membrane] => LPA(8:0/0:0) [Endoplasmic Reticulum Membrane]
4. LPA(8:0/0:0) + Lauroyl-CoA => Coenzyme A + PA(8:0/12:0); catalyst: 1-acyl-sn-glycerol-3-phosphate acyltransferase beta (Agpat2)
5. PA(8:0/12:0) + Water => DG(8:0/12:0/0:0) + Phosphate; catalyst: Phosphatidate phosphatase LPIN1 (Lpin1)
6. Isooctadecanoyl-CoA + DG(8:0/12:0/0:0) => Coenzyme A + TG(8:0/12:0/i-18:0); catalyst: Diacylglycerol O-acyltransferase 1 (Dgat1)

Linked pathways
Glycolysis via Dihydroxyacetone phosphate

Proteins
Diacylglycerol O-acyltransferase 1 (Dgat1, Q9Z2A7); Glycerol-3-phosphate acyltransferase 1, mitochondrial (Gpam, Q61586); Phosphatidate phosphatase LPIN1 (Lpin1, Q91ZP3); 1-acyl-sn-glycerol-3-phosphate acyltransferase beta (Agpat2, Q8K3K7); Glycerol-3-phosphate dehydrogenase [NAD(+)], cytoplasmic (Gpd1, P13707)

Metabolites
Coenzyme A; DG(8:0/12:0/0:0); Dihydroxyacetone phosphate; Glycerol 3-phosphate; Hydrogen Ion; Isooctadecanoyl-CoA; LPA(8:0/0:0); Lauroyl-CoA; NAD; NADH; Octanoyl-CoA; PA(8:0/12:0); Phosphate; TG(8:0/12:0/i-18:0); Water

Description
A triglyceride (TG, triacylglycerol, TAG, or triacylglyceride) is an ester derived from glycerol and three fatty acids. Triglycerides are the main constituents of body fat in humans and other animals, as well as vegetable fat. They are also present in the blood to enable the bidirectional transference of adipose fat and blood glucose from the liver, and are a major component of human skin oils (Wikipedia). De novo biosynthesis of triglycerides is also known as the phosphatidic acid pathway, and it is mainly associated with the liver and adipose tissue. All membrane-localized enzymes are coloured dark green in the image. First, dihydroxyacetone phosphate (or glycerone phosphate) from glycolysis is used by the cytosolic enzyme glycerol-3-phosphate dehydrogenase [NAD(+)] to synthesize sn-glycerol 3-phosphate. Second, the mitochondrial outer membrane enzyme glycerol-3-phosphate acyltransferase esterifies an acyl-group to the sn-1 position of sn-glycerol 3-phosphate to form 1-acyl-sn-glycerol 3-phosphate (lysophosphatidic acid or LPA). The next three steps are localized to the endoplasmic reticulum membrane. The enzyme 1-acyl-sn-glycerol-3-phosphate acyltransferase converts LPA into phosphatidic acid (1,2-diacyl-sn-glycerol 3-phosphate) by esterifying an acyl-group to the sn-2 position of the glycerol backbone. Next, magnesium-dependent phosphatidate phosphatase catalyzes the conversion of phosphatidic acid into diacylglycerol. Last, the enzyme diacylglycerol O-acyltransferase synthesizes triacylglycerol from diacylglycerol and a fatty acyl-CoA.